Urea cycle in Bifidobacterium longum subsp longum KACC 91563
Subsystem of AGORA2 Bifidobacterium longum subsp longum KACC 91563, a genome-scale metabolic model of Bifidobacterium longum subsp longum KACC 91563, version 2.01. It holds 9 reactions and 10 genes.

1. N-acetylglutamate synthase, EC 2.3.1.1
   Acetyl-CoA + L-glutamate → N-acetyl-L-glutamate(2-) + CoA + H+  (cytosol)
   Genes: 1035817.4.1302_19_1.peg or 1035817.4.1302_19_1.peg

2. Acetylornithine deacetylase, reversible, EC 3.5.1.14, 3.5.1.16
   N(2)-acetyl-L-ornithine + H2O ⇌ Acetate + Ornithine  (cytosol)
   Genes: 1035817.4.1300_8.peg

3. L Citrulline N5 carbamoyldihydrolase
   L-citrulline + H2O + 2 H+ ⇌ CO2 + Ammonium + Ornithine  (cytosol)
   Genes: WP_014485666.1 or BLNIAS_RS05135

4. Glycine Amidinotransferase, Cytosolic, EC 2.1.4.1
   L-arginine + Glycine ⇌ guanidinoacetic acid + Ornithine  (cytosol)
   Genes: WP_013582766.1 or BLNIAS_RS04520

5. ornithine carbamoyltransferase, EC 2.1.3.3
   Carbamoyl phosphate + Ornithine ⇌ L-citrulline + H+ + phosphate  (cytosol)
   Genes: 1035817.4.1299_21.peg

6. Ornithine Decarboxylase, EC 4.1.1.17
   H+ + Ornithine → CO2 + Putrescine  (cytosol)
   Genes: BLNIAS_RS00475 or WP_013410596.1

7. Spermidine Synthase, EC 2.5.1.16
   S-Adenosylmethioninamine + Putrescine → 5-Methylthioadenosine + H+ + Spermidine  (cytosol)

8. N-acetyl-g-glutamyl-phosphate reductase, EC 1.2.1.38
   2-acetamido-5-oxopentanoate + NADP+ + phosphate ⇌ N-acetyl-L-gamma-glutamyl phosphate(3-) + H+ + NADPH  (cytosol)
   Genes: 1035817.4.1301_5.peg

9. L-Glutamate 5-Semialdehyde Dehydratase (Spontaneous)
   L-Glutamate 5-semialdehyde → 1-Pyrroline-5-carboxylate + H2O + H+  (cytosol)

Genes: 1035817.4.1302_19_1.peg, 1035817.4.1300_8.peg, 1035817.4.1301_5.peg, WP_014485666.1, BLNIAS_RS05135, WP_013582766.1, BLNIAS_RS04520, 1035817.4.1299_21.peg, BLNIAS_RS00475, WP_013410596.1